One subsystem of Prokaryote_Universal (emmamglass/reconstructor), a genome-scale metabolic model of an organism or community that the file does not name: 12 reactions.
The model file names no subsystems; reactions are grouped by the subsystem or pathway that their identifiers have in BiGG, VMH, KEGG or MetaCyc, so a group may be only a fragment of its pathway.

1. GA 56, EC 3.1.1.3
   H2O + Tributyrin <-> H+ + Butyrate + 1,2-dibutyrin  (cytosol)

2. Tween-Hydrolyzing Esterase, EC 3.1.1.3
   H2O + Tributyrin <-> H+ + Butyrate + 1,2-dibutyrin  (cytosol)

3. Hepatic Monoacylglycerol Acyltransferase, EC 3.1.1.3
   H2O + Tributyrin <-> H+ + Butyrate + 1,2-dibutyrin  (cytosol)

4. GA 56, EC 3.1.1.3
   H2O + Tributyrin <-> H+ + Butyrate + 1,2-dibutyrin  (cytosol)

5. Tween-Hydrolyzing Esterase, EC 3.1.1.3
   H2O + 1,2,3-Propanetriol trihexadecanoate <-> H+ + Palmitate + (2S)-3-hydroxypropane-1,2-diyl dihexadecanoate  (cytosol)

6. Tween-Hydrolyzing Esterase, EC 3.1.1.3
   H2O + 1,2,3-Propanetriol trihexadecanoate <-> H+ + Palmitate + (2S)-3-hydroxypropane-1,2-diyl dihexadecanoate  (cytosol)

7. rxn43753_c
   H2O + Triglyceride <-> H+ + 1,2-Diacyl-sn-glycerol + Fatty-Acids  (cytosol)

8. rxn45336_c, EC 3.1.1.34
   H2O + 1,2-Diacyl-sn-glycerol <-> H+ + CPD-409 + Fatty-Acids  (cytosol)

9. RXN-12437, EC 3.1.1.-
   H2O + CPD-409 <-> H+ + Glycerol + Fatty-Acids  (cytosol)

10. Glycerol-Ester Acylhydrolase, EC 3.1.1.23
   H2O + CPD-504 <-> H+ + Glycerol + Fatty-Acids  (cytosol)

11. rxn48233_c
   H2O + Triacylglycerols <-> H+ + 1,2-Diacylglycerol (E.coli) + Fatty-Acids  (cytosol)

12. RXN-1603
   CPD-409 <-> CPD-504  (cytosol)

Subsystem: Triacylglycerol degradation